One subsystem of output_orthofinder_from_HS (PaulineGHG/aucomana), a genome-scale metabolic model of an organism or community that the file does not name: 7 reactions and 6 genes.

- D-ribulose 5-phosphate → H+ + formate + 1-deoxy-L-glycero-tetrulose 4-phosphate in the cytosol. 3,4-dihydroxy-2-butanone 4-phosphate synthase, encoded by SF3081.
- 5-amino-6-(D-ribitylamino)uracil + 1-deoxy-L-glycero-tetrulose 4-phosphate → H+ + 6,7-dimethyl-8-(1-D-ribityl)lumazine + phosphate + 2 H2O in the cytosol. 6,7-dimethyl-8-ribityllumazine synthase, encoded by SF0352.
- H+ + 2 6,7-dimethyl-8-(1-D-ribityl)lumazine → 5-amino-6-(D-ribitylamino)uracil + riboflavin in the cytosol. riboflavin synthase, alpha subunit, encoded by SF1690.
- riboflavin + ATP → FMN + ADP + H+ in the cytosol. riboflavin biosynthesis protein RibF, encoded by SF0021.
- FMN + H+ + ATP ⇌ FAD + diphosphate in the cytosol. riboflavin biosynthesis protein RibF, encoded by SF0021.
- 3 H2O + GTP → 2 H+ + diphosphate + 2,5-diamino-6-(5-phospho-D-ribosylamino)pyrimidin-4(3H)-one + formate in the cytosol. GTP cyclohydrolase II, encoded by SF1281.
- H+ + 2,5-diamino-6-(5-phospho-D-ribitylamino)pyrimidin-4(3H)-one + H2O → 5-amino-6-(5-phospho-D-ribitylamino)uracil + ammonium in the cytosol. 2,5-diamino-6-(5-phosphoribitylamino)pyrimidin-4(3H)-one deaminase, encoded by SF0351.

Genes: SF3081, SF0021, SF1281, SF0352, SF1690, SF0351

Subsystem: flavin biosynthesis III (fungi)